Galactose metabolism in an organism or community that the file does not name
Subsystem of JB_bin_2_pep (JianfengLiu1/Biohydrogen_GEMs_iMeta), a genome-scale metabolic model of an organism or community that the file does not name. It holds 4 reactions and 4 genes.
The model file names no subsystems; reactions are grouped by the subsystem or pathway that their identifiers have in BiGG, VMH, KEGG or MetaCyc, so a group may be only a fragment of its pathway.

1. Galactose-6-phosphate isomerase (GAL6PI)
   D-Galactose 6-phosphate <-> D-Tagatose 6-phosphate  (cytosol)
   Genes: JB_bin_2_GM000386
   MetaNetX MNXR99928

2. CT6PT
   CTP + D-Tagatose 6-phosphate -> CDP + H+ + D-Tagatose 1,6-biphosphate  (cytosol)
   Genes: JB_bin_2_GM000621

3. UT6PT
   D-Tagatose 6-phosphate + UTP -> H+ + D-Tagatose 1,6-biphosphate + UDP  (cytosol)
   Genes: JB_bin_2_GM000621

4. Aldose 1-epimerase (galactose) (GALM2), EC 5.1.3.3
   Beta D-Galactose -> D-Galactose  (cytosol)
   Genes: JB_bin_2_GM000561 or JB_bin_2_GM000838
   Rhea 28675, 28676; MetaNetX MNXR99987